pyrimidine deoxyribonucleosides degradation in Clostridiales bacterium
Subsystem of Generated by homology with MetaCyc database (JunGeng/Microbiota-D3), a genome-scale metabolic model of Clostridiales bacterium. It holds 3 reactions and 2 genes.

- 2'-deoxycytidine + H+ + H2O -> ammonium + 2'-deoxyuridine in the system. 2'-deoxycytidine deaminase (EC 3.5.4.5), encoded by WP_008716771.1.
- 2'-deoxyuridine + phosphate <-> 2-deoxy-alpha-D-ribose 1-phosphate + uracil in the system. uracil phosphorylase;2'-deoxyuridine phosphorylase (EC 2.4.2.3, 2.4.2.2), encoded by WP_008716769.1.
- phosphate + thymidine <-> 2-deoxy-alpha-D-ribose 1-phosphate + thymine in the system. thymidine phosphorylase (EC 2.4.2.2, 2.4.2.4), encoded by WP_008716769.1.

Genes: WP_008716771.1, WP_008716769.1